# Metabolic pathways - Pseudomonas viridiflava (part 6 of 10)
KEGG pathway pvd01100
Organism: Pseudomonas viridiflava (Prokaryotes > Bacteria > other Gammaproteobacteria > Pseudomonas)
The steps and any description are KEGG's general ones. This genome's genes are matched to them by orthology.
Only part of this genome's gene assignments is listed here.

## Thiamine biosynthesis, prokaryotes, AIR (+ DXP/glycine) => TMP/TPP (module M00895, partly present)
Step 2: Adenylyl-[sulfur-carrier protein] <=> Thiocarboxy-[sulfur-carrier protein]. [Enzyme]-S-sulfanylcysteine + Adenylyl-[sulfur-carrier protein] + Reduced acceptor <=> AMP + Thiocarboxy-[sulfur-carrier protein] + [Enzyme]-cysteine + Acceptor (R07461, EC 2.8.1.4). Catalysed by tRNA uracil 4-sulfurtransferase: thiI (CFBP1590__4977).
Step 3: New starting compound: Glycine <=> Iminoglycine. Glycine + Oxygen <=> Iminoglycine + Hydrogen peroxide (R07463, EC 1.4.3.19). Catalysed by glycine oxidase: CFBP1590__1028.
Step 4: 1-Deoxy-D-xylulose 5-phosphate + Iminoglycine + Thiocarboxy-[sulfur-carrier protein] <=> 2-[(2R,5Z)-2-Carboxy-4-methylthiazol-5(2H)-ylidene]ethyl phosphate. 1-Deoxy-D-xylulose 5-phosphate + Iminoglycine + Thiocarboxy-[sulfur-carrier protein] <=> 2-[(2R,5Z)-2-Carboxy-4-methylthiazol-5(2H)-ylidene]ethyl phosphate + Sulfur-carrier protein + 2 H2O (R10247, EC 2.8.1.10). Catalysed by thiazole synthase: thiG (CFBP1590__4885).
Step 5: 2-[(2R,5Z)-2-Carboxy-4-methylthiazol-5(2H)-ylidene]ethyl phosphate <=> 2-(2-Carboxy-4-methylthiazol-5-yl)ethyl phosphate. Reaction R09977.
Step 6: New starting compound: Aminoimidazole ribotide <=> 4-Amino-2-methyl-5-(phosphooxymethyl)pyrimidine. Aminoimidazole ribotide + S-Adenosyl-L-methionine <=> 4-Amino-2-methyl-5-(phosphooxymethyl)pyrimidine + 5'-Deoxyadenosine + L-Methionine + Formate + CO (R03472, EC 4.1.99.17). Catalysed by phosphomethylpyrimidine synthase: thiC (CFBP1590__4794).
Step 7: 4-Amino-2-methyl-5-(phosphooxymethyl)pyrimidine <=> 4-Amino-5-hydroxymethyl-2-methylpyrimidine diphosphate. ATP + 4-Amino-2-methyl-5-(phosphooxymethyl)pyrimidine <=> ADP + 4-Amino-5-hydroxymethyl-2-methylpyrimidine diphosphate (R04509, EC 2.7.4.7). Catalysed by hydroxymethylpyrimidine/phosphomethylpyrimidine kinase: CFBP1590__4682.
Step 8: 4-Amino-5-hydroxymethyl-2-methylpyrimidine diphosphate + 2-(2-Carboxy-4-methylthiazol-5-yl)ethyl phosphate <=> Thiamin monophosphate. 4-Amino-5-hydroxymethyl-2-methylpyrimidine diphosphate + 2-(2-Carboxy-4-methylthiazol-5-yl)ethyl phosphate <=> Thiamin monophosphate + Diphosphate + CO2 (R10712, EC 2.5.1.3). Catalysed by thiamine-phosphate pyrophosphorylase: thiE (CFBP1590__4683).
Step 9: Thiamin monophosphate <=> Thiamin diphosphate. ATP + Thiamin monophosphate <=> ADP + Thiamin diphosphate (R00617, EC 2.7.4.16). Catalysed by thiamine-monophosphate kinase: thiL (CFBP1590_0802).

## De novo pyrimidine biosynthesis, glutamine (+ PRPP) => UMP (module M00051, partly present)
Step 1: L-Glutamine <=> Carbamoyl phosphate. 2 ATP + L-Glutamine + HCO3- + H2O <=> 2 ADP + Orthophosphate + L-Glutamate + Carbamoyl phosphate (R00575, EC 6.3.5.5). Catalysed by carbamoyl-phosphate synthase large subunit: carB (CFBP1590__4508); carbamoyl-phosphate synthase small subunit: carA (CFBP1590__4509).
Step 2: Carbamoyl phosphate <=> N-Carbamoyl-L-aspartate. Carbamoyl phosphate + L-Aspartate <=> Orthophosphate + N-Carbamoyl-L-aspartate (R01397, EC 2.1.3.2). Catalysed by aspartate carbamoyltransferase catalytic subunit: pyrB (CFBP1590__3660), pyrB (CFBP1590__4870).
Step 3: N-Carbamoyl-L-aspartate <=> (S)-Dihydroorotate. (S)-Dihydroorotate + H2O <=> N-Carbamoyl-L-aspartate (R01993, EC 3.5.2.3). Catalysed by dihydroorotase: pyrC (CFBP1590__1399), pyrC' (CFBP1590__4871).
Step 4: (S)-Dihydroorotate <=> Orotate. (S)-Dihydroorotate + Quinone <=> Orotate + Hydroquinone (R01868, EC 1.3.5.2). Catalysed by dihydroorotate dehydrogenase: pyrD (CFBP1590__2156).
Step 5: Orotate + 5-Phospho-alpha-D-ribose 1-diphosphate <=> Orotidine 5'-phosphate. Orotidine 5'-phosphate + Diphosphate <=> Orotate + 5-Phospho-alpha-D-ribose 1-diphosphate (R01870, EC 2.4.2.10). Catalysed by orotate phosphoribosyltransferase: pyrE (CFBP1590_0193).
Step 6: Orotidine 5'-phosphate <=> UMP. Orotidine 5'-phosphate <=> UMP + CO2 (R00965, EC 4.1.1.23). Catalysed by orotidine-5'-phosphate decarboxylase: pyrF (CFBP1590__1894).

## Leucine degradation, leucine => acetoacetate + acetyl-CoA (module M00036, partly present)
Step 1: L-Leucine <=> 4-Methyl-2-oxopentanoate. L-Leucine + 2-Oxoglutarate <=> 4-Methyl-2-oxopentanoate + L-Glutamate (R01090, EC 2.6.1.42). Catalysed by branched-chain amino acid aminotransferase: ilvE.
Step 2: 4-Methyl-2-oxopentanoate + Enzyme N6-(lipoyl)lysine => [Dihydrolipoyllysine-residue (2-methylpropanoyl)transferase] S-(3-methylbutanoyl)dihydrolipoyllysine. Reaction R07601 then R07602.
Step 3: [Dihydrolipoyllysine-residue (2-methylpropanoyl)transferase] S-(3-methylbutanoyl)dihydrolipoyllysine <=> 3-Methylbutanoyl-CoA + Enzyme N6-(dihydrolipoyl)lysine. Reaction R04097.
Step 4: Enzyme N6-(dihydrolipoyl)lysine <=> Enzyme N6-(lipoyl)lysine. Reaction R07618 (lpdG), as in step 6 of module M00009.
Step 5: From the product of step 3: 3-Methylbutanoyl-CoA <=> 3-Methylcrotonyl-CoA. 3-Methylbutanoyl-CoA + FAD <=> 3-Methylcrotonyl-CoA + FADH2 (R04095, EC 1.3.8.4, 1.3.8.7). Catalysed by acyl-CoA dehydrogenase: Acad10; isovaleryl-CoA dehydrogenase: CFBP1590__2604.
Step 6: 3-Methylcrotonyl-CoA <=> 3-Methylglutaconyl-CoA. ATP + 3-Methylcrotonyl-CoA + HCO3- <=> ADP + Orthophosphate + 3-Methylglutaconyl-CoA (R04138, EC 6.4.1.4). Catalysed by 3-methylcrotonyl-CoA carboxylase alpha subunit: mccA (CFBP1590__2601); 3-methylcrotonyl-CoA carboxylase beta subunit: Mccc2 (CFBP1590__2603).
Step 7: 3-Methylglutaconyl-CoA <=> (S)-3-Hydroxy-3-methylglutaryl-CoA. (S)-3-Hydroxy-3-methylglutaryl-CoA <=> 3-Methylglutaconyl-CoA + H2O (R02085, EC 4.2.1.18). Catalysed by methylglutaconyl-CoA hydratase: CFBP1590__2602.
Step 8: (S)-3-Hydroxy-3-methylglutaryl-CoA <=> Acetoacetate. (S)-3-Hydroxy-3-methylglutaryl-CoA <=> Acetyl-CoA + Acetoacetate (R01360, EC 4.1.3.4). Catalysed by hydroxymethylglutaryl-CoA lyase: HMGCL (CFBP1590__2605).

## Glyoxylate cycle (module M00012, partly present)
Step 1: Acetyl-CoA + Oxaloacetate <=> Citrate. Reaction R00351 (gltA, prpC), as in step 1 of module M00009.
Step 2: Citrate <=> cis-Aconitate. Reaction R01325 (acnA, acnB), as in step 2 of module M00009.
Step 3: cis-Aconitate <=> Isocitrate. Reaction R01900 (acnA, acnB), as in step 2 of module M00009.
Step 4: Isocitrate <=> Glyoxylate. Isocitrate <=> Succinate + Glyoxylate (R00479, EC 4.1.3.1). Catalysed by isocitrate/methylisocitrate lyase: aceA.
Step 5: Acetyl-CoA + Glyoxylate <=> (S)-Malate. (S)-Malate + CoA <=> Acetyl-CoA + H2O + Glyoxylate (R00472, EC 2.3.3.9). Catalysed by malate synthase: glcB1 (CFBP1590_0551), glcB2 (CFBP1590__3441).
Step 6: (S)-Malate <=> Oxaloacetate. Reaction R00342.

## Trehalose biosynthesis, D-glucose-1P => trehalose (module M00565, partly present)
Step 1: D-Glucose 1-phosphate <=> ADP-glucose. Reaction R00948.
Step 2: ADP-glucose <=> Amylose. ADP-glucose + Amylose <=> ADP + Amylose (R02421, EC 2.4.1.21). Catalysed by starch synthase: glgA (CFBP1590__3027).
Step 3: Amylose <=> Starch (R02110, EC 2.4.1.18). Catalysed by 1,4-alpha-glucan branching enzyme: glgB (CFBP1590__2625).
Step 4: Starch <=> Maltodextrin. Starch + n H2O <=> (n+1) Maltodextrin (R11261, EC 3.2.1.68). Catalysed by isoamylase: glgX (CFBP1590__3032).
Step 5: Maltodextrin <=> 1-alpha-D-[(1->4)-alpha-D-Glucosyl](n-1)-alpha-D-glucopyranoside (R01824, EC 5.4.99.15). Catalysed by (1->4)-alpha-D-glucan 1-alpha-D-glucosylmutase: CFBP1590__3030.
Step 6: 1-alpha-D-[(1->4)-alpha-D-Glucosyl](n-1)-alpha-D-glucopyranoside <=> alpha,alpha-Trehalose. 1-alpha-D-[(1->4)-alpha-D-Glucosyl](n-1)-alpha-D-glucopyranoside + H2O <=> alpha,alpha-Trehalose + Maltodextrin (R11256, EC 3.2.1.141). Catalysed by maltooligosyltrehalose trehalohydrolase: CFBP1590__3028.

## ADP-LDmanHep biosynthesis, sedoheptulose-7P => ADP-LDmanHep (module M00064, partly present)
Step 1: Sedoheptulose 7-phosphate <=> D-glycero-beta-D-manno-Heptose 7-phosphate (R05645, EC 5.3.1.28). Catalysed by D-sedoheptulose 7-phosphate isomerase: gmhA (CFBP1590__1160).
Step 2: D-glycero-beta-D-manno-Heptose 7-phosphate <=> D-glycero-beta-D-manno-Heptose 1,7-bisphosphate. ATP + D-glycero-beta-D-manno-Heptose 7-phosphate <=> ADP + D-glycero-beta-D-manno-Heptose 1,7-bisphosphate (R05646, EC 2.7.1.167). Catalysed by D-beta-D-heptose 7-phosphate kinase / D-beta-D-heptose 1-phosphate adenosyltransferase: hldE (CFBP1590__4801).
Step 3: D-glycero-beta-D-manno-Heptose 1,7-bisphosphate <=> D-glycero-beta-D-manno-Heptose 1-phosphate. D-glycero-beta-D-manno-Heptose 1,7-bisphosphate + H2O <=> D-glycero-beta-D-manno-Heptose 1-phosphate + Orthophosphate (R05647, EC 3.1.3.82). Catalysed by D-glycero-D-manno-heptose 1,7-bisphosphate phosphatase: gmhB (CFBP1590_0088).
Step 4: D-glycero-beta-D-manno-Heptose 1-phosphate <=> ADP-D-glycero-beta-D-manno-heptose. ATP + D-glycero-beta-D-manno-Heptose 1-phosphate <=> Diphosphate + ADP-D-glycero-beta-D-manno-heptose (R05644, EC 2.7.7.70). Catalysed by D-beta-D-heptose 7-phosphate kinase / D-beta-D-heptose 1-phosphate adenosyltransferase: hldE.
Step 5: ADP-D-glycero-beta-D-manno-heptose <=> ADP-L-glycero-beta-D-manno-heptose. Reaction R05176.

## GABA (gamma-Aminobutyrate) shunt (module M00027, partly present)
Step 1: L-Glutamate <=> 4-Aminobutanoate. Reaction R00261.
Step 2: 4-Aminobutanoate <=> Succinate semialdehyde. 4-Aminobutanoate + 2-Oxoglutarate <=> Succinate semialdehyde + L-Glutamate (R01648, EC 2.6.1.19). Catalysed by 4-aminobutyrate aminotransferase / (S)-3-amino-2-methylpropionate transaminase / 5-aminovalerate transaminase: gabT; 5-aminovalerate/4-aminobutyrate aminotransferase: davT.
Step 3: Succinate semialdehyde <=> Succinate. Succinate semialdehyde + NAD+ + H2O <=> Succinate + NADH + H+ (R00713, EC 1.2.1.16, 1.2.1.24). Catalysed by succinate-semialdehyde dehydrogenase / glutarate-semialdehyde dehydrogenase: davD, araE; succinate-semialdehyde dehydrogenase: sad (CFBP1590__2522). Alternatively: Succinate semialdehyde + NADP+ + H2O <=> Succinate + NADPH + H+ (R00714, EC 1.2.1.16, 1.2.1.79). Catalysed by succinate-semialdehyde dehydrogenase / glutarate-semialdehyde dehydrogenase: davD, araE; succinate-semialdehyde dehydrogenase: sad.

## GABA biosynthesis, prokaryotes, putrescine => GABA (module M00136, partly present)
Step 1: Putrescine <=> gamma-L-Glutamylputrescine. Reaction R07414.
Step 2: gamma-L-Glutamylputrescine <=> gamma-Glutamyl-gamma-aminobutyraldehyde. gamma-L-Glutamylputrescine + H2O + Oxygen <=> gamma-Glutamyl-gamma-aminobutyraldehyde + Ammonia + Hydrogen peroxide (R07415, EC 1.4.3.-). Catalysed by gamma-glutamylputrescine oxidase: puuB (CFBP1590_0210), puuB (CFBP1590__2555).
Step 3: gamma-Glutamyl-gamma-aminobutyraldehyde <=> 4-(L-gamma-Glutamylamino)butanoate. gamma-Glutamyl-gamma-aminobutyraldehyde + NAD+ + H2O <=> 4-(L-gamma-Glutamylamino)butanoate + NADH + H+ (R07417, EC 1.2.1.99). Catalysed by 4-(gamma-glutamylamino)butanal dehydrogenase: puuC (CFBP1590__2408). Alternatively: gamma-Glutamyl-gamma-aminobutyraldehyde + NADP+ + H2O <=> 4-(L-gamma-Glutamylamino)butanoate + NADPH + H+ (R07418, EC 1.2.1.99). Catalysed by 4-(gamma-glutamylamino)butanal dehydrogenase: puuC.
Step 4: 4-(L-gamma-Glutamylamino)butanoate <=> 4-Aminobutanoate. Reaction R07419.

## C1-unit interconversion, prokaryotes (module M00140, partly present)
Step 1: Tetrahydrofolate <=> 5,10-Methylenetetrahydrofolate. Reaction R00945 (glyA2, glyA1), as in step 4 of module M00975.
Step 2: 5,10-Methylenetetrahydrofolate <=> 5,10-Methenyltetrahydrofolate. 5,10-Methylenetetrahydrofolate + NADP+ <=> 5,10-Methenyltetrahydrofolate + NADPH (R01220, EC 1.5.1.5). Catalysed by methylenetetrahydrofolate dehydrogenase (NADP+) / methenyltetrahydrofolate cyclohydrolase: folD2 (CFBP1590__2286), folD1 (CFBP1590__3718).
Step 3: 5,10-Methenyltetrahydrofolate <=> 10-Formyltetrahydrofolate. 5,10-Methenyltetrahydrofolate + H2O <=> 10-Formyltetrahydrofolate + H+ (R01655, EC 3.5.4.9). Catalysed by methylenetetrahydrofolate dehydrogenase (NADP+) / methenyltetrahydrofolate cyclohydrolase: folD2, folD1.
Step 4: 10-Formyltetrahydrofolate <=> Tetrahydrofolate. Reaction R00943.

## Isoleucine biosynthesis, pyruvate => 2-oxobutanoate (module M00535, partly present)
Step 1: Pyruvate <=> (R)-2-Methylmalate. Reaction R07399.
Step 2: (R)-2-Methylmalate <=> 2-Methylmaleate. (R)-2-Methylmalate <=> 2-Methylmaleate + H2O (R03896, EC 4.2.1.35). Catalysed by 3-isopropylmalate/(R)-2-methylmalate dehydratase large subunit: leuC; 3-isopropylmalate/(R)-2-methylmalate dehydratase small subunit: leuD.
Step 3: 2-Methylmaleate <=> D-erythro-3-Methylmalate. 2-Methylmaleate + H2O <=> D-erythro-3-Methylmalate (R03898, EC 4.2.1.35). Catalysed by 3-isopropylmalate/(R)-2-methylmalate dehydratase large subunit: leuC; 3-isopropylmalate/(R)-2-methylmalate dehydratase small subunit: leuD.
Step 4: D-erythro-3-Methylmalate <=> 2-Oxobutanoate. 2-Oxobutanoate + CO2 + NADH + H+ <=> D-erythro-3-Methylmalate + NAD+ (R00994, EC 1.1.1.85). Catalysed by 3-isopropylmalate dehydrogenase: leuB.

## Thiamine salvage pathway, HMP/HET => TMP (module M00899, partly present)
Step 1: 5-(2-Hydroxyethyl)-4-methylthiazole <=> 4-Methyl-5-(2-phosphooxyethyl)thiazole. Reaction R04448.
Step 2: New starting compound: 4-Amino-5-hydroxymethyl-2-methylpyrimidine <=> 4-Amino-2-methyl-5-(phosphooxymethyl)pyrimidine. ATP + 4-Amino-5-hydroxymethyl-2-methylpyrimidine <=> ADP + 4-Amino-2-methyl-5-(phosphooxymethyl)pyrimidine (R03471, EC 2.7.1.49). Catalysed by hydroxymethylpyrimidine/phosphomethylpyrimidine kinase: CFBP1590__4682.
Step 3: 4-Amino-2-methyl-5-(phosphooxymethyl)pyrimidine <=> 4-Amino-5-hydroxymethyl-2-methylpyrimidine diphosphate. Reaction R04509 (CFBP1590__4682), as in step 7 of module M00895.
Step 4: 4-Amino-5-hydroxymethyl-2-methylpyrimidine diphosphate + 4-Methyl-5-(2-phosphooxyethyl)thiazole <=> Thiamin monophosphate. 4-Amino-5-hydroxymethyl-2-methylpyrimidine diphosphate + 4-Methyl-5-(2-phosphooxyethyl)thiazole <=> Diphosphate + Thiamin monophosphate (R03223, EC 2.5.1.3). Catalysed by thiamine-phosphate pyrophosphorylase: thiE.

## GABA biosynthesis, eukaryotes, putrescine => GABA (module M00135, partly present)
Step 1: Putrescine <=> N-Acetylputrescine. Reaction R01156.
Step 2: N-Acetylputrescine <=> N4-Acetylaminobutanal. N-Acetylputrescine + H2O + Oxygen <=> N4-Acetylaminobutanal + Ammonia + Hydrogen peroxide (R04025, EC 1.4.3.4). Catalysed by monoamine oxidase: CFBP1590_0475, CFBP1590__2749.
Step 3: N4-Acetylaminobutanal <=> 4-Acetamidobutanoate. N4-Acetylaminobutanal + NAD+ + H2O <=> 4-Acetamidobutanoate + NADH + H+ (R05050, EC 1.2.1.3). Catalysed by aldehyde dehydrogenase (NAD+): CFBP1590__1751, ald (CFBP1590__3534).
Step 4: 4-Acetamidobutanoate <=> 4-Aminobutanoate. Reaction R01987.

## Acylglycerol degradation (module M00098, partly present)
Step 1: Triacylglycerol <=> 1,2-Diacyl-sn-glycerol. Triacylglycerol + H2O <=> 1,2-Diacyl-sn-glycerol + Fatty acid (R02250, EC 3.1.1.3). Catalysed by triacylglycerol lipase: CFBP1590__4725.
Step 2: 1,2-Diacyl-sn-glycerol <=> 1-Acylglycerol. 1,2-Diacyl-sn-glycerol + H2O <=> 1-Acylglycerol + Fatty acid (R02687, EC 3.1.1.3). Catalysed by triacylglycerol lipase: CFBP1590__4725.
Step 3: 1-Acylglycerol <=> Glycerol. Reaction R01351.

## Glycogen degradation, glycogen => glucose-6P (module M00855, partly present)
Step 1: Starch <=> D-Glucose 1-phosphate. Starch + Orthophosphate <=> Amylose + D-Glucose 1-phosphate (R02111, EC 2.4.1.1). Catalysed by glycogen phosphorylase: glgP (CFBP1590__4955); 4-alpha-glucanotransferase: CFBP1590__3029.
Step 2: D-Glucose 1-phosphate <=> D-Glucose 6-phosphate (R08639, EC 5.4.2.2). Catalysed by phosphoglucomutase: celB; phosphomannomutase / phosphoglucomutase: algC.

## GDP-DDmanHep biosynthesis, sedoheptulose-7P => GDP-DDmanHep (module M01028, partly present)
Step 1: Sedoheptulose 7-phosphate <=> D-glycero-alpha-D-manno-Heptose 7-phosphate (R09769, EC 5.3.1.28). Catalysed by D-sedoheptulose 7-phosphate isomerase: gmhA.
Step 2: D-glycero-alpha-D-manno-Heptose 7-phosphate <=> D-glycero-alpha-D-manno-Heptose 1,7-bisphosphate. Reaction R09770.
Step 3: D-glycero-alpha-D-manno-Heptose 1,7-bisphosphate <=> D-glycero-alpha-D-manno-Heptose 1-phosphate. D-glycero-alpha-D-manno-Heptose 1,7-bisphosphate + H2O <=> D-glycero-alpha-D-manno-Heptose 1-phosphate + Orthophosphate (R09771, EC 3.1.3.83). Catalysed by D-glycero-D-manno-heptose 1,7-bisphosphate phosphatase: gmhB.
Step 4: D-glycero-alpha-D-manno-Heptose 1-phosphate <=> GDP-D-glycero-alpha-D-manno-heptose. Reaction R09772.

## Lutein biosynthesis, plants, lycopene => lutein (module M01040, partly present)
Step 1: Lycopene <=> delta-Carotene. Reaction R06963.
Step 2: delta-Carotene <=> alpha-Carotene (R06962, EC 5.5.1.19). Catalysed by lycopene beta-cyclase: crtY.
Step 3: alpha-Carotene <=> Zeinoxanthin. alpha-Carotene + 2 Reduced ferredoxin + H+ + Oxygen <=> Zeinoxanthin + 2 Oxidized ferredoxin + H2O (R07530, EC 1.14.15.24). Catalysed by beta-carotene 3-hydroxylase: crtZ.
Step 4: Zeinoxanthin <=> Lutein. Reaction R07531.

## Dimethylsulfoniopropionate (DMSP) degradation, demethylation pathway, DMSP => methanethiol (module M00990, partly present)
Step 1: S,S-Dimethyl-beta-propiothetin <=> 3-(Methylthio)propanoate. Reaction R10333.
Step 2: 3-(Methylthio)propanoate <=> 3-(Methylthio)propanoyl-CoA. ATP + 3-(Methylthio)propanoate + CoA <=> AMP + Diphosphate + 3-(Methylthio)propanoyl-CoA (R10820, EC 6.2.1.44). Catalysed by 3-(methylthio)propionyl---CoA ligase: AAE7 (CFBP1590__5252).
Step 3: 3-(Methylthio)propanoyl-CoA <=> 3-(Methylthio)acryloyl-CoA. 3-(Methylthio)propanoyl-CoA + Acceptor <=> 3-(Methylthio)acryloyl-CoA + Reduced acceptor (R11130, EC 1.3.99.41). Catalysed by 3-(methylsulfanyl)propanoyl-CoA dehydrogenase: CFBP1590_0571, CFBP1590_0573.
Step 4: 3-(Methylthio)acryloyl-CoA <=> Methanethiol + Acetaldehyde. Reaction R10936.

## Further reactions
  3-Hydroxypropionyl-CoA <=> Propenoyl-CoA. 3-Hydroxypropionyl-CoA <=> Propenoyl-CoA + H2O (R03045, EC 4.2.1.17). Catalysed by enoyl-CoA hydratase: fadB1; 3-hydroxyacyl-CoA dehydrogenase / enoyl-CoA hydratase / 3-hydroxybutyryl-CoA epimerase / enoyl-CoA isomerase: fadB.
  Propenoyl-CoA <=> Propanoyl-CoA. Propanoyl-CoA + NADP+ <=> Propenoyl-CoA + NADPH + H+ (R00919, EC 1.3.1.-). Catalysed by acrylyl-CoA reductase (NADPH): acuI (CFBP1590__2861).
  Propanoyl-CoA <=> (S)-Methylmalonyl-CoA. ATP + Propanoyl-CoA + HCO3- <=> ADP + Orthophosphate + (S)-Methylmalonyl-CoA (R01859, EC 6.4.1.3). Catalysed by acetyl-CoA/propionyl-CoA/long-chain acyl-CoA carboxylase, biotin carboxylase, biotin carboxyl carrier protein: bccA.
  (S)-Methylmalonyl-CoA <=> (R)-Methylmalonyl-CoA. (R)-Methylmalonyl-CoA <=> (S)-Methylmalonyl-CoA (R02765, EC 5.1.99.1). Catalysed by methylmalonyl-CoA/ethylmalonyl-CoA epimerase: CFBP1590_0609.
  2-Hydroxymuconate <=> gamma-Oxalocrotonate (R03966, EC 5.3.2.6). Catalysed by 4-oxalocrotonate tautomerase: CFBP1590__5076.
  2-Hydroxy-5-methyl-cis,cis-muconate <=> 2-Oxo-5-methyl-cis-muconate (R05389, EC 5.3.2.6). Catalysed by 4-oxalocrotonate tautomerase: CFBP1590__5076.
  3-Oxo-OPC8-CoA <=> OPC6-CoA. OPC6-CoA + Acetyl-CoA <=> CoA + 3-Oxo-OPC8-CoA (R07891, EC 2.3.1.16). Catalysed by acetyl-CoA acyltransferase: fadA.
  3-Oxo-OPC6-CoA <=> OPC4-CoA. OPC4-CoA + Acetyl-CoA <=> CoA + 3-Oxo-OPC6-CoA (R07895, EC 2.3.1.16). Catalysed by acetyl-CoA acyltransferase: fadA.
  3-Oxo-OPC4-CoA <=> (+)-7-Isojasmonic acid CoA. (+)-7-Isojasmonic acid CoA + Acetyl-CoA <=> CoA + 3-Oxo-OPC4-CoA (R07899, EC 2.3.1.16). Catalysed by acetyl-CoA acyltransferase: fadA.
  (R)-3-Hydroxybutanoyl-CoA <=> Crotonoyl-CoA. (R)-3-Hydroxybutanoyl-CoA <=> Crotonoyl-CoA + H2O (R03027, EC 4.2.1.55). Catalysed by 3-hydroxybutyryl-CoA dehydratase: CFBP1590__1461.
  (2S)-Ethylmalonyl-CoA <=> (2R)-Ethylmalonyl-CoA (R09979, EC 5.1.99.1). Catalysed by methylmalonyl-CoA/ethylmalonyl-CoA epimerase: CFBP1590_0609.
  2-Oxoglutarate <=> L-Glutamate. L-Glutamate + NADP+ + H2O <=> 2-Oxoglutarate + Ammonia + NADPH + H+ (R00248, EC 1.4.1.13). Catalysed by glutamate synthase (NADPH) large chain: gltB (CFBP1590__4965); glutamate synthase (NADPH) small chain: gltD (CFBP1590__4964).
  D-Erythrose 4-phosphate + Glycerone phosphate <=> Sedoheptulose 1,7-bisphosphate. Sedoheptulose 1,7-bisphosphate <=> Glycerone phosphate + D-Erythrose 4-phosphate (R01829, EC 4.1.2.13). Catalysed by fructose-bisphosphate aldolase, class II: fba.
  trans-Anhydromevalonate 5-phosphate <=> Isopentenyl phosphate. trans-Anhydromevalonate 5-phosphate <=> Isopentenyl phosphate + CO2 (R12895, EC 4.1.1.126). Catalysed by flavin prenyltransferase: CFBP1590_0826.
  Phosphoenolpyruvate <=> Pyruvate. ATP + Pyruvate <=> ADP + Phosphoenolpyruvate (R00200, EC 2.7.1.40). Catalysed by pyruvate kinase: pykA (CFBP1590__1242).
  1,4-Dihydroxy-2-naphthoyl-CoA <=> 1,4-Dihydroxy-2-naphthoate. 1,4-Dihydroxy-2-naphthoyl-CoA + H2O <=> 1,4-Dihydroxy-2-naphthoate + CoA (R07262, EC 3.1.2.28). Catalysed by 1,4-dihydroxy-2-naphthoyl-CoA hydrolase: CFBP1590__2073.
  Delta1-Piperideine-2-carboxylate <=> L-Pipecolate. L-Pipecolate + NADP+ <=> Delta1-Piperideine-2-carboxylate + NADPH + H+ (R02203, EC 1.5.1.21). Catalysed by delta1-piperideine-2-carboxylate reductase: CFBP1590__2197.
  L-2-Aminoadipate 6-semialdehyde <=> L-2-Aminoadipate (R13037). Catalysed by L-aminoadipate-semialdehyde dehydrogenase: alh-9 (CFBP1590__1761).
  L-2-Aminoadipate <=> 2-Oxoadipate. L-2-Aminoadipate + 2-Oxoglutarate <=> 2-Oxoadipate + L-Glutamate (R01939, EC 2.6.1.39). Catalysed by 2-aminoadipate transaminase: davT (CFBP1590__1760).
  2-Oxoadipate <=> (R)-2-Hydroxyglutarate. 2-Oxoadipate + Oxygen <=> (R)-2-Hydroxyglutarate + CO2 (R13011, EC 1.13.11.93). Catalysed by 2-oxoadipate dioxygenase/decarboxylase: ydcJ (CFBP1590__1759).
  Hydroxypyruvate <=> D-Glycerate. D-Glycerate + NAD+ <=> Hydroxypyruvate + NADH + H+ (R01388, EC 1.1.1.29, 1.1.1.81). Catalysed by glycerate dehydrogenase: CFBP1590__4370; glyoxylate/hydroxypyruvate/2-ketogluconate reductase: ghrB (CFBP1590__4298); glyoxylate/hydroxypyruvate reductase: CFBP1590__5124.
  D-Glycerate <=> 2-Phospho-D-glycerate. D-Glycerate + ATP <=> 2-Phospho-D-glycerate + ADP (R08572, EC 2.7.1.165). Catalysed by glycerate 2-kinase: glxK (CFBP1590__3189).
  2-Phosphoglycolate <=> Glycolate. 2-Phosphoglycolate + H2O <=> Glycolate + Orthophosphate (R01334, EC 3.1.3.18). Catalysed by phosphoglycolate phosphatase: CFBP1590_0122, CFBP1590_0674, CFBP1590__3485, CFBP1590__3819.
  Glycolate + Oxygen <=> Glyoxylate + Hydrogen peroxide (R00475, EC 1.1.3.15). Catalysed by glycolate dehydrogenase FAD-linked subunit: glcD (CFBP1590__3436); glycolate dehydrogenase FAD-binding subunit: glcE (CFBP1590__3437); glycolate dehydrogenase iron-sulfur subunit: glcF (CFBP1590__3438).
  Hydroxypyruvate <=> D-Glycerate. D-Glycerate + NADP+ <=> Hydroxypyruvate + NADPH + H+ (R01392, EC 1.1.1.79, 1.1.1.81). Catalysed by glyoxylate/hydroxypyruvate/2-ketogluconate reductase: ghrB; glyoxylate/hydroxypyruvate reductase: CFBP1590__5124.
  Uridine <=> alpha-D-Ribose 1-phosphate. Uridine + Orthophosphate <=> Uracil + alpha-D-Ribose 1-phosphate (R01876, EC 2.4.2.2). Catalysed by purine/pyrimidine-nucleoside phosphorylase: CFBP1590__1889.
  Demethylmenaquinol <=> Menaquinol. Demethylmenaquinol + S-Adenosyl-L-methionine <=> Menaquinol + S-Adenosyl-L-homocysteine (R09736, EC 2.1.1.163). Catalysed by demethylmenaquinone methyltransferase / 2-methoxy-6-polyprenyl-1,4-benzoquinol methylase: ubiE.
  D-Xylulose <=> D-Xylulose 5-phosphate. ATP + D-Xylulose <=> ADP + D-Xylulose 5-phosphate (R01639, EC 2.7.1.17). Catalysed by xylulokinase: xylB (CFBP1590__2562).
  p-Tolualdehyde <=> Toluate. p-Tolualdehyde + NADP+ + H2O <=> Toluate + NADPH + H+ (R05289, EC 1.2.1.28). Catalysed by benzaldehyde dehydrogenase (NAD): xylC (CFBP1590__2842).
  2-Methylbenzaldehyde <=> o-Toluate. 2-Methylbenzaldehyde + NADP+ + H2O <=> o-Toluate + NADPH + H+ (R05663, EC 1.2.1.28). Catalysed by benzaldehyde dehydrogenase (NAD): xylC.
  3-Methylbenzaldehyde <=> m-Methylbenzoate. 3-Methylbenzaldehyde + NADP+ + H2O <=> m-Methylbenzoate + NADPH + H+ (R05664, EC 1.2.1.28). Catalysed by benzaldehyde dehydrogenase (NAD): xylC.
  5-Carboxy-2-pentenoyl-CoA <=> (3S)-3-Hydroxyadipyl-CoA. 5-Carboxy-2-pentenoyl-CoA + H2O <=> (3S)-3-Hydroxyadipyl-CoA (R06942, EC 4.2.1.17). Catalysed by enoyl-CoA hydratase: fadB1; 3-hydroxyacyl-CoA dehydrogenase / enoyl-CoA hydratase / 3-hydroxybutyryl-CoA epimerase / enoyl-CoA isomerase: fadB.
  (3S)-3-Hydroxyadipyl-CoA <=> 3-Oxoadipyl-CoA. (3S)-3-Hydroxyadipyl-CoA + NAD+ <=> 3-Oxoadipyl-CoA + NADH + H+ (R06941, EC 1.1.1.35). Catalysed by 3-hydroxyacyl-CoA dehydrogenase / enoyl-CoA hydratase / 3-hydroxybutyryl-CoA epimerase / enoyl-CoA isomerase: fadB.
  3-Oxoadipyl-CoA <=> Succinyl-CoA. Succinyl-CoA + Acetyl-CoA <=> CoA + 3-Oxoadipyl-CoA (R00829, EC 2.3.1.16). Catalysed by acetyl-CoA acyltransferase: fadA.
  Coproporphyrin III <=> Fe-coproporphyrin III. Fe-coproporphyrin III + 2 H+ <=> Coproporphyrin III + Fe2+ (R11329, EC 4.99.1.9). Catalysed by protoporphyrin/coproporphyrin ferrochelatase: hemH.
  L-Galactose <=> L-Galactono-1,4-lactone. L-Galactose + NAD+ <=> L-Galactono-1,4-lactone + NADH + H+ (R07675, EC 1.1.1.122). Catalysed by D-threo-aldose 1-dehydrogenase: CFBP1590_0241.
  Oxaloacetate <=> L-Aspartate. L-Aspartate + 2-Oxoglutarate <=> Oxaloacetate + L-Glutamate (R00355, EC 2.6.1.1). Catalysed by aspartate aminotransferase: phhC.
  Pyruvate <=> L-Alanine. L-Alanine + 2-Oxoglutarate <=> Pyruvate + L-Glutamate (R00258, EC 2.6.1.2). Catalysed by alanine-synthesizing transaminase: alaA (CFBP1590__1654).
  N-Acetyl-L-citrulline <=> L-Citrulline. N-Acetyl-L-citrulline + H2O <=> Acetate + L-Citrulline (R09107, EC 3.5.1.16). Catalysed by acetylornithine deacetylase: argE, CFBP1590_0347.
  Anthraniloyl-CoA <=> 2-Methylquinolin-4-ol. Anthraniloyl-CoA + 2 Malonyl-CoA <=> 2-Methylquinolin-4-ol + 3 CO2 + 3 CoA (R12049, EC 2.3.1.-). Catalysed by acyl carrier protein: CFBP1590_0456, CFBP1590_0457, CFBP1590__1788, CFBP1590__3811, CFBP1590__3947.
  Indoleglycerol phosphate <=> Indole. Indoleglycerol phosphate <=> Indole + D-Glyceraldehyde 3-phosphate (R02340, EC 4.2.1.20). Catalysed by tryptophan synthase alpha chain: trpA; tryptophan synthase beta chain: trpB.
  Acetyl phosphate <=> Acetyl-CoA. Acetyl-CoA + Orthophosphate <=> CoA + Acetyl phosphate (R00230, EC 2.3.1.8). Catalysed by phosphate acetyltransferase: pta (CFBP1590__4350).
  Acetate <=> Acetyl-CoA. ATP + Acetate + CoA <=> AMP + Diphosphate + Acetyl-CoA (R00235, EC 6.2.1.1). Catalysed by acetyl-CoA synthetase: acsA (CFBP1590__3564), acsA2 (CFBP1590__4485).
  L-Gulonate <=> L-Gulono-1,4-lactone. L-Gulono-1,4-lactone + H2O <=> L-Gulonate (R02933, EC 3.1.1.17). Catalysed by gluconolactonase: CFBP1590__2317.
  5,10-Methylenetetrahydrofolate <=> 5-Methyltetrahydrofolate. 5-Methyltetrahydrofolate + NAD+ <=> 5,10-Methylenetetrahydrofolate + NADH + H+ (R07168, EC 1.5.1.54). Catalysed by methylenetetrahydrofolate reductase (NADH): metF (CFBP1590_0479).
  L-4-Hydroxyphenylglycine + L-Arginine + L-Serine <=> Nocardicin G. 5 ATP + 3 L-4-Hydroxyphenylglycine + L-Arginine + L-Serine + H2O <=> 5 AMP + 5 Diphosphate + Nocardicin G + L-4-Hydroxyphenylglycyl-L-arginine (R10880). Catalysed by MbtH protein: CFBP1590__1995, CFBP1590__3653.
  2-Dehydro-3-deoxy-D-gluconate <=> 2-Dehydro-3-deoxy-6-phospho-D-gluconate. ATP + 2-Dehydro-3-deoxy-D-gluconate <=> ADP + 2-Dehydro-3-deoxy-6-phospho-D-gluconate (R01541, EC 2.7.1.45). Catalysed by 2-dehydro-3-deoxygluconokinase: kdgK (CFBP1590__2647).
